Reactions with no subsystem in Barnesiella intestinihominis YIT 11860 (part 2 of 12)
Subsystem of communityA_742726_3_modelXA_525362_3_model (LuisSoares/MMinte), a genome-scale metabolic model of Barnesiella intestinihominis YIT 11860. It holds 1993 reactions and 1149 genes.

162. Peptidoglycan subunit synthesis (modelA_rxn10199_c0)
   Undecaprenyl diphospho N acetylmuramoyl N acetylglucosamine L ala D glu meso 2 6 diaminopimeloyl D ala D ala + Peptidoglycan polymer n 1 subunits → Bactoprenyl diphosphate + Peptidoglycan polymer n subunits  (cytosol_0)
   Genes: unknown gene

163. Undecaprenyl diphosphate synthase (modelA_rxn09345_c0)
   8 Isopentenyldiphosphate + Farnesyldiphosphate ⇌ 8 PPi + 8 H + Bactoprenyl diphosphate  (cytosol_0)
   Genes: (fig|742726.3.peg.2076) or (fig|742726.3.peg.2797)

164. undecaprenyl diphosphate phosphohydrolase (modelA_rxn03901_c0)
   H2O + Bactoprenyl diphosphate → Phosphate + 2 H + Undecaprenylphosphate  (cytosol_0)
   Genes: fig|742726.3.peg.2696

165. ATP dCMP phosphotransferase (modelA_rxn01219_c0)
   ATP + H + dCMP ⇌ ADP + dCDP  (cytosol_0)
   Genes: (fig|742726.3.peg.814) or (fig|742726.3.peg.442) or RefSeq.742726.3.ADLE01000006.CDS.10103.10816.fwd

166. dCTP cytidine 5 phosphotransferase (modelA_rxn01705_c0)
   dCTP + Cytidine ⇌ CMP + H + dCDP  (cytosol_0)
   Genes: fig|742726.3.peg.2159

167. ATP dGMP phosphotransferase (modelA_rxn01509_c0)
   ATP + H + dGMP ⇌ ADP + dGDP  (cytosol_0)
   Genes: (RefSeq.742726.3.ADLE01000011.CDS.176065.176637.fwd or (fig|742726.3.peg.1795)) or (RefSeq.742726.3.ADLE01000011.CDS.176065.176637.fwd or (fig|742726.3.peg.1795))

168. dGTP cytidine 5 phosphotransferase (modelA_rxn01510_c0)
   dGTP + Cytidine ⇌ CMP + H + dGDP  (cytosol_0)
   Genes: fig|742726.3.peg.2159

169. UDP N acetyl D glucosamine N acetyl alpha D muramyloyl L Ala gamma D Glu L Lys D Ala D Ala diphosphoundecaprenol 4 beta N acetylglucosaminlytransferase (modelA_rxn03933_c0)
   UDP N acetylglucosamine + MurAcoyl L Ala D gamma Glu L Lys D Ala D Ala diphospho undecaprenol ⇌ UDP + Undecaprenyl diphospho N acetylmuramoyl N acetylglucosamine L alanyl gamma D glutamyl L lysyl D alanyl D alanine  (cytosol_0)
   Genes: fig|742726.3.peg.2936

170. Guanylate kinase (modelA_rxn09562_c0)
   H + dATP + GMP ⇌ GDP + dADP  (cytosol_0)
   Genes: RefSeq.742726.3.ADLE01000011.CDS.176065.176637.fwd or (fig|742726.3.peg.1795)

171. dATP cytidine 5 phosphotransferase (modelA_rxn01128_c0)
   dATP + Cytidine ⇌ CMP + H + dADP  (cytosol_0)
   Genes: fig|742726.3.peg.2159

172. ATP dAMP phosphotransferase (modelA_rxn01127_c0)
   ATP + H + dAMP ⇌ ADP + dADP  (cytosol_0)
   Genes: ((fig|742726.3.peg.997) or RefSeq.742726.3.ADLE01000007.CDS.195227.195799.rev) or RefSeq.742726.3.ADLE01000011.CDS.164512.165357.fwd

173. dTTP cytidine 5 phosphotransferase (modelA_rxn01515_c0)
   TTP + Cytidine ⇌ CMP + H + dTDP  (cytosol_0)
   Genes: fig|742726.3.peg.2159

174. glucosyltransferase I LPS core synthesis (modelA_rxn08618_c0)
   UDP glucose + inner core oligosaccharide lipid A → UDP + 4 H + glucosyl inner core oligosaccharide lipid A  (cytosol_0)
   Genes: unknown gene

175. galactosyltransferase I LPS core synthesis (modelA_rxn08583_c0)
   UDP glucose + glucosyl inner core oligosaccharide lipid A → UDP + galactosyl glucosyl inner core oligosaccharide lipid A  (cytosol_0)
   Genes: unknown gene

176. glucosyltransferase II LPS core synthesis (modelA_rxn08619_c0)
   UDP glucose + galactosyl glucosyl inner core oligosaccharide lipid A → UDP + glucosyl galactosyl glucosyl inner core oligosaccharide lipid A  (cytosol_0)
   Genes: unknown gene

177. glucosyltransferase III LPS core synthesis (modelA_rxn08620_c0)
   UDP glucose + glucosyl galactosyl glucosyl inner core oligosaccharide lipid A → UDP + glucosyl glucosyl galactosyl glucosyl inner core oligosaccharide lipid A  (cytosol_0)
   Genes: unknown gene

178. heptosyltransferase IV LPS core synthesis (modelA_rxn08713_c0)
   ADP L glycero D manno heptose + glucosyl glucosyl galactosyl glucosyl inner core oligosaccharide lipid A → ADP + core oligosaccharide lipid A  (cytosol_0)
   Genes: unknown gene

179. Acyl carrier protein acetyltransferase (modelA_rxn05457_c0)
   CoA + Myristoyl ACP ⇌ Myristoyl CoA + ACP  (cytosol_0)
   Genes: RefSeq.742726.3.ADLE01000001.CDS.415372.416253.rev or (fig|742726.3.peg.387)

180. stearyl ACP acyl carrier protein transferase (modelA_rxn05459_c0)
   CoA + H + Octodecanoyl ACP ⇌ strcoa + ACP  (cytosol_0)
   Genes: RefSeq.742726.3.ADLE01000001.CDS.415372.416253.rev or (fig|742726.3.peg.387)

181. Stearoyl CoA hydrolase (modelA_rxn08444_c0)
   H2O + strcoa ⇌ CoA + H + ocdca  (cytosol_0)
   Genes: fig|742726.3.peg.2862

182. Lysophospholipase L2 2 acylglycerophosphotidate n C18 0 (modelA_rxn08822_c0)
   H2O + 2 octadecanoyl sn glycerol 3 phosphate ⇌ 2 H + Glycerol 3 phosphate + ocdca  (cytosol_0)
   Genes: fig|742726.3.peg.1457

183. Lysophospholipase L2 2 acylglycerophosphotidate n C12 0 (modelA_rxn08817_c0)
   H2O + 2 dodecanoyl sn glycerol 3 phosphate ⇌ 2 H + Glycerol 3 phosphate + ddca  (cytosol_0)
   Genes: fig|742726.3.peg.1457

184. Lysophospholipase L1 2 acylglycerophosphotidate n C12 0 periplasm (modelA_rxn08796_c0)
   H2O + 1 dodecanoyl sn glycerol 3 phosphate ⇌ H + Glycerol 3 phosphate + ddca  (cytosol_0)
   Genes: fig|742726.3.peg.1457

185. Lysophospholipase L2 2 acylglycerophosphotidate n C18 1 (modelA_rxn08823_c0)
   H2O + 2 octadec 11 enoyl sn glycerol 3 phosphate ⇌ 2 H + Glycerol 3 phosphate + octadecenoate  (cytosol_0)
   Genes: fig|742726.3.peg.1457

186. Glycerophosphodiester phosphodiesterase (modelA_rxn08669_c0)
   H2O + Glycerophosphoglycerol ⇌ H + Glycerol 3 phosphate + Glycerol  (cytosol_0)
   Genes: (fig|742726.3.peg.469) or (fig|742726.3.peg.2196) or (fig|742726.3.peg.1103)

187. Lysophospholipase L1 2 acylglycerophosphotidate n C18 1 periplasm (modelA_rxn08802_c0)
   H2O + 1 octadec 11 enoyl sn glycerol 3 phosphate ⇌ 2 H + Glycerol 3 phosphate + octadecenoate  (cytosol_0)
   Genes: fig|742726.3.peg.1457

188. sn Glycerol 3 phosphate NADP 2 oxidoreductase (modelA_rxn00612_c0)
   NADP + Glycerol 3 phosphate ⇌ NADPH + H + Glycerone phosphate  (cytosol_0)
   Genes: (fig|742726.3.peg.692) or (fig|742726.3.peg.692)

189. sn glycerol 3 phosphate ubiquinone oxidoreductase (modelA_rxn14017_c0)
   Glycerol 3 phosphate + Q ⇌ Glycerone phosphate + QH2  (cytosol_0)
   Genes: fig|742726.3.peg.979

190. D glyceraldehyde 3 phosphate aldose ketose isomerase (modelA_rxn00747_c0)
   Glyceraldehyde3 phosphate ⇌ Glycerone phosphate  (cytosol_0)
   Genes: RefSeq.742726.3.ADLE01000001.CDS.90949.91704.rev or (fig|742726.3.peg.69)

191. Sedoheptulose 1 7 bisphosphate D glyceraldehyde 3 phosphate lyase (modelA_rxn01334_c0)
   Sedoheptulose 1 7 bisphosphate ⇌ Glycerone phosphate + D Erythrose4 phosphate  (cytosol_0)
   Genes: fig|742726.3.peg.2445

192. glycerone phosphate phosphate lyase methylglyoxal forming (modelA_rxn00748_c0)
   Glycerone phosphate → Phosphate + 2 Oxopropanal  (cytosol_0)
   Genes: (fig|742726.3.peg.1214) or RefSeq.742726.3.ADLE01000008.CDS.218210.218653.fwd

193. S Lactoylglutathione methylglyoxal lyase isomerizing (modelA_rxn01834_c0)
   R S Lactoylglutathione ⇌ GSH + 2 Oxopropanal  (cytosol_0)
   Genes: fig|742726.3.peg.13

194. D Fructose 1 phosphate D glyceraldehyde 3 phosphate lyase (modelA_rxn01870_c0)
   D fructose 1 phosphate ⇌ Glycerone phosphate + D Glyceraldehyde  (cytosol_0)
   Genes: fig|742726.3.peg.2445

195. sn Glycerol 3 phosphate NAD 2 oxidoreductase (modelA_rxn00611_c0)
   NAD + Glycerol 3 phosphate ⇌ NADH + H + Glycerone phosphate  (cytosol_0)
   Genes: (fig|742726.3.peg.692) or (fig|742726.3.peg.692)

196. Acyl CoA glycerone phosphate O acyltransferase (modelA_rxn05919_c0)
   Glycerone phosphate + Acyl CoA ⇌ CoA + Acylglycerone phosphate  (cytosol_0)
   Genes: RefSeq.742726.3.ADLE01000001.CDS.665409.666326.fwd or (fig|742726.3.peg.593)

197. sn Glycerol 3 phosphate acceptor 2 oxidoreductase (modelA_rxn00616_c0)
   FAD + H + Glycerol 3 phosphate ⇌ Glycerone phosphate + FADH2  (cytosol_0)
   Genes: fig|742726.3.peg.979

198. sn glycerol 3 phosphate quinone oxidoreductase (modelA_rxn14229_c0)
   Glycerol 3 phosphate + Chinone ⇌ Glycerone phosphate + Quinol  (cytosol_0)
   Genes: fig|742726.3.peg.979

199. Glycerone phosphate phosphohydrolase (modelA_rxn00743_c0)
   H2O + Glycerone phosphate → Phosphate + Glycerone  (cytosol_0)
   Genes: (fig|742726.3.peg.1812) or (fig|742726.3.peg.2410) or (fig|742726.3.peg.2525)

200. D Xylulose 5 phosphate formaldehyde glycolaldehydetransferase (modelA_rxn01048_c0)
   Formaldehyde + D Xylulose5 phosphate ⇌ Glyceraldehyde3 phosphate + Glycerone  (cytosol_0)
   Genes: RefSeq_._742726_._3_._ADLE01000008_._CDS_._392866_._394764_._rev

201. ATP D glyceraldehyde 3 phosphotransferase (modelA_rxn00780_c0)
   ATP + D Glyceraldehyde ⇌ ADP + H + Glyceraldehyde3 phosphate  (cytosol_0)
   Genes: (fig|742726.3.peg.2782) or RefSeq.742726.3.ADLE01000018.CDS.145736.146881.fwd

202. D glyceraldehyde 3 phosphate NAD oxidoreductase phosphorylating (modelA_rxn00781_c0)
   NAD + Phosphate + Glyceraldehyde3 phosphate ⇌ NADH + H + 1 3 Bisphospho D glycerate  (cytosol_0)
   Genes: fig|742726.3.peg.2957

203. ATP 3 phospho D glycerate 1 phosphotransferase (modelA_rxn01100_c0)
   ATP + 3 Phosphoglycerate ⇌ ADP + 1 3 Bisphospho D glycerate  (cytosol_0)
   Genes: (fig|742726.3.peg.1519) or RefSeq.742726.3.ADLE01000009.CDS.449.1711.rev

204. 3 phospho D glyceroyl phosphate alpha D glucose 1 phosphate 6 phosphotransferase (modelA_rxn01215_c0)
   H + Glucose 1 phosphate + 1 3 Bisphospho D glycerate ⇌ 3 Phosphoglycerate + alpha D glucose 1 6 biphosphate  (cytosol_0)
   Genes: fig|742726.3.peg.820

205. ATP R glycerate 3 phosphotransferase (modelA_rxn01102_c0)
   ATP + Glycerate ⇌ ADP + H + 3 Phosphoglycerate  (cytosol_0)
   Genes: (fig|742726.3.peg.2782) or RefSeq.742726.3.ADLE01000018.CDS.145736.146881.fwd

206. 2 Phospho D glycerate 2 3 phosphomutase (modelA_rxn01106_c0)
   2 Phospho D glycerate ⇌ 3 Phosphoglycerate  (cytosol_0)
   Genes: (fig|742726.3.peg.1592) or ((fig|742726.3.peg.2304) or RefSeq.742726.3.ADLE01000015.CDS.154521.156035.rev)

207. 3 Phospho D glycerate NAD 2 oxidoreductase (modelA_rxn01101_c0)
   NAD + 3 Phosphoglycerate ⇌ NADH + H + 3 Phosphonooxypyruvate  (cytosol_0)
   Genes: (fig|742726.3.peg.345) or (fig|742726.3.peg.1541)

208. 3 Phosphoserine 2 oxoglutarate aminotransferase (modelA_rxn02914_c0)
   2 Oxoglutarate + phosphoserine ⇌ L Glutamate + 3 Phosphonooxypyruvate  (cytosol_0)
   Genes: RefSeq.742726.3.ADLE01000001.CDS.353411.354478.fwd or (fig|742726.3.peg.344)

209. glutamate racemase (modelA_rxn00193_c0)
   L Glutamate ⇌ D Glutamate  (cytosol_0)
   Genes: ((fig|742726.3.peg.2072) or RefSeq.742726.3.ADLE01000014.CDS.189777.190622.rev) or ((fig|742726.3.peg.1688) or RefSeq.742726.3.ADLE01000011.CDS.57321.58160.rev)

210. D glutamate hydro lyase cyclizing 5 oxo D proline forming (modelA_rxn01157_c0)
   D Glutamate ⇌ H2O + 5 Oxo D proline  (cytosol_0)
   Genes: fig|742726.3.peg.1386

211. UDP N acetylmuramoyl L alanine D glutamate ligaseADP forming (modelA_rxn02008_c0)
   ATP + D Glutamate + UDP N acetylmuramoyl L alanine → ADP + Phosphate + H + UDP N acetylmuramoyl L alanyl D glutamate  (cytosol_0)
   Genes: fig|742726.3.peg.2934

212. UDP N acetylmuramoyl L alanyl D glutamate L lysine gamma ligase ADP forming (modelA_rxn02009_c0)
   ATP + L Lysine + UDP N acetylmuramoyl L alanyl D glutamate ⇌ ADP + Phosphate + H + UDP N acetylmuramoyl L alanyl D glutamyl L lysine  (cytosol_0)
   Genes: RefSeq.742726.3.ADLE01000011.CDS.262621.263184.fwd or (fig|742726.3.peg.1858)

213. UDP N acetylmuramoyl L alanyl D glutamate L meso 2 6 diaminoheptanedioate gamma ligase ADP forming (modelA_rxn02011_c0)
   ATP + meso 2 6 Diaminopimelate + UDP N acetylmuramoyl L alanyl D glutamate → ADP + Phosphate + H + UDP N acetylmuramoyl L alanyl D gamma glutamyl meso 2 6 diaminopimelate  (cytosol_0)
   Genes: fig|742726.3.peg.2932

214. UDP N acetylmuramoyl L alanyl D glutamyl meso 2 6 diaminoheptanedioate D alanyl D alanine ligaseADP forming (modelA_rxn03164_c0)
   ATP + Ala + UDP N acetylmuramoyl L alanyl D gamma glutamyl meso 2 6 diaminopimelate → ADP + Phosphate + H + UDP N acetylmuramoyl L alanyl D glutamyl 6 carboxy L lysyl D alanyl D alanine  (cytosol_0)
   Genes: unknown gene

215. 7 8 dihydropteroate L glutamate ligase ADP forming (modelA_rxn01603_c0)
   ATP + L Glutamate + Dihydropteroate → ADP + Phosphate + H + Dihydrofolate  (cytosol_0)
   Genes: (fig|742726.3.peg.1733) and (fig|742726.3.peg.1733)

216. O Phospho 4 hydroxy L threonine 2 oxoglutarate aminotransferase (modelA_rxn03445_c0)
   2 Oxoglutarate + 4 Phosphonooxy threonine ⇌ L Glutamate + 2 Oxo 3 hydroxy 4 phosphobutanoate  (cytosol_0)
   Genes: RefSeq.742726.3.ADLE01000001.CDS.353411.354478.fwd or (fig|742726.3.peg.344)

217. L Phenylalanine 2 oxoglutarate aminotransferase (modelA_rxn00493_c0)
   2 Oxoglutarate + L Phenylalanine ⇌ L Glutamate + Phenylpyruvate  (cytosol_0)
   Genes: (fig|742726.3.peg.1385) or ((fig|742726.3.peg.2011) and unknown gene)

218. glutathione gamma glutamylaminopeptidase (modelA_rxn00350_c0)
   L Glutamate + Cys Gly → H2O + GSH  (cytosol_0)
   Genes: unknown gene

219. RXN0 6981c (modelA_rxn08775_c0)
   L Glutamate + L Alanine → H2O + L alanine L glutamate  (cytosol_0)
   Genes: unknown gene

220. RXN0 5228c (modelA_rxn08100_c0)
   L alanine L glutamate → L alanine D glutamate  (cytosol_0)
   Genes: unknown gene

221. L alanyl gamma D glutamyl meso diaminopimelate hydrolase (modelA_rxn08773_c0)
   meso 2 6 Diaminopimelate + L alanine D glutamate → H2O + L alanine D glutamate meso 2 6 diaminoheptanedioate  (cytosol_0)
   Genes: unknown gene

222. UDP N acetylmuramate L alanyl gamma D glutamyl meso diaminopimelate ligase (modelA_rxn09358_c0)
   ATP + UDP MurNAc + L alanine D glutamate meso 2 6 diaminoheptanedioate → ADP + Phosphate + H + UDP N acetylmuramoyl L alanyl D gamma glutamyl meso 2 6 diaminopimelate  (cytosol_0)
   Genes: unknown gene

223. phenylpyruvate carboxy lyase phenylacetaldehyde forming (modelA_rxn01003_c0)
   H + Phenylpyruvate ⇌ CO2 + alpha Tolualdehyde  (cytosol_0)
   Genes: RefSeq_._742726_._3_._ADLE01000008_._CDS_._234677_._236353_._rev

224. Phenylacetaldehyde NAD oxidoreductase (modelA_rxn01840_c0)
   H2O + NAD + alpha Tolualdehyde ⇌ NADH + H + PACT  (cytosol_0)
   Genes: RefSeq_._742726_._3_._ADLE01000016_._CDS_._70839_._72092_._fwd

225. phenyl acetate acetylhydrolase (modelA_rxn00924_c0)
   H2O + PACT → Acetate + H + Phenol  (cytosol_0)
   Genes: unknown gene

226. 4 hydroxybenzoate carboxy lyase phenol forming (modelA_rxn00921_c0)
   H + 4 Hydroxybenzoate ⇌ CO2 + Phenol  (cytosol_0)
   Genes: fig|742726.3.peg.500

227. R03979 (modelA_rxn11584_c0)
   H2O + Aryl dialkyl phosphate ⇌ H + Phenol + Dialkyl phosphate  (cytosol_0)
   Genes: (fig|742726.3.peg.1085) or RefSeq.742726.3.ADLE01000008.CDS.56965.57768.fwd

228. 4 phospho D erythronate NAD 2 oxidoreductase (modelA_rxn02939_c0)
   NAD + 4 Phosphoerythronate ⇌ NADH + H + 2 Oxo 3 hydroxy 4 phosphobutanoate  (cytosol_0)
   Genes: fig|742726.3.peg.2895

229. 3 phospho D glycerate 1 2 phosphomutase (modelA_rxn01216_c0)
   H + 1 3 Bisphospho D glycerate ⇌ DPG  (cytosol_0)
   Genes: fig|742726.3.peg.1602

230. R03298 (modelA_rxn02362_c0)
   ATP + DPG ⇌ ADP + Phosphate + H + cDPG  (cytosol_0)
   Genes: RefSeq.742726.3.ADLE01000015.CDS.38006.38482.fwd or (fig|742726.3.peg.2183)

231. D xylulose 5 phosphate thiamin diphosphate glycolaldehydetransferase (modelA_rxn04676_c0)
   TPP + D Xylulose5 phosphate ⇌ Glyceraldehyde3 phosphate + 2 1 2 Dihydroxyethyl TPP  (cytosol_0)
   Genes: RefSeq_._742726_._3_._ADLE01000008_._CDS_._392866_._394764_._rev

232. 2 deoxy D ribose 5 phosphate acetaldehyde lyase D glyceraldehyde 3 phosphate forming (modelA_rxn00784_c0)
   deoxyribose 5 phosphate ⇌ Acetaldehyde + Glyceraldehyde3 phosphate  (cytosol_0)
   Genes: RefSeq.742726.3.ADLE01000018.CDS.127847.128728.fwd or (fig|742726.3.peg.2769)

233. ethanolamine ammonia lyase acetaldehyde forming (modelA_rxn00539_c0)
   Aminoethanol ⇌ NH3 + Acetaldehyde  (cytosol_0)
   Genes: (fig|742726.3.peg.2458) or RefSeq.742726.3.ADLE01000015.CDS.349360.350703.rev

234. Acetaldehyde NAD oxidoreductase (modelA_rxn00506_c0)
   H2O + NAD + Acetaldehyde → NADH + Acetate + 2 H  (cytosol_0)
   Genes: fig|742726.3.peg.1879

235. R06973 (modelA_rxn04782_c0)
   H + 3 Oxopropanoate ⇌ CO2 + Acetaldehyde  (cytosol_0)
   Genes: RefSeq_._742726_._3_._ADLE01000008_._CDS_._234677_._236353_._rev

236. S lactate acetaldehyde lyase formate forming (modelA_rxn00542_c0)
   L Lactate ⇌ Formate + Acetaldehyde  (cytosol_0)
   Genes: RefSeq.742726.3.ADLE01000018.CDS.127847.128728.fwd or (fig|742726.3.peg.2769)

237. glycinamide ribonucleotide transformylase (modelA_rxn04783_c0)
   ATP + Formate + GAR → ADP + Phosphate + H + N Formyl GAR  (cytosol_0)
   Genes: RefSeq.742726.3.ADLE01000015.CDS.202374.203564.rev or (fig|742726.3.peg.2337)

238. 5 Phosphoribosylformylglycinamide L glutamine amido ligase ADP forming (modelA_rxn03084_c0)
   H2O + ATP + L Glutamine + N Formyl GAR → ADP + Phosphate + L Glutamate + H + 5 Phosphoribosylformylglycinamidine  (cytosol_0)
   Genes: unknown gene and (fig|742726.3.peg.1868) and (fig|742726.3.peg.1868)

239. 2 Formamido N1 5 phosphoribosylacetamidine cyclo ligase ADP forming (modelA_rxn02937_c0)
   ATP + 5 Phosphoribosylformylglycinamidine ⇌ ADP + Phosphate + H + AIR  (cytosol_0)
   Genes: (fig|742726.3.peg.2158) or (fig|742726.3.peg.2158)

240. 4 amino 5 hydroxymethyl 2 methylpyrimidine synthetase (modelA_rxn09997_c0)
   H2O + AIR ⇌ 0.5 O2 + Phosphate + H + Glycolaldehyde + Toxopyrimidine  (cytosol_0)
   Genes: fig|742726.3.peg.1786

241. 2 amino 4 hydroxy 6 D erythro 1 2 3 trihydroxypropyl 7 8 dihydropteridine glycolaldehyde lyase (modelA_rxn02504_c0)
   Dihydroneopterin ⇌ Glycolaldehyde + 6 hydroxymethyl dihydropterin  (cytosol_0)
   Genes: RefSeq.742726.3.ADLE01000015.CDS.259848.260201.fwd or (fig|742726.3.peg.2385)

242. hydroxypyruvate carboxy lyase glycolaldehyde forming (modelA_rxn01014_c0)
   H + Hydroxypyruvate ⇌ CO2 + Glycolaldehyde  (cytosol_0)
   Genes: (fig|742726.3.peg.2115) or (fig|742726.3.peg.2640)

243. ATP 2 amino 4 hydroxy 6 hydroxymethyl 7 8 dihydropteridine 6 pyrophosphotransferase (modelA_rxn02503_c0)
   ATP + 6 hydroxymethyl dihydropterin ⇌ AMP + H + 2 Amino 4 hydroxy 6 hydroxymethyl 7 8 dihydropteridinediphosphate  (cytosol_0)
   Genes: fig|742726.3.peg.2665

244. 2 amino 4 hydroxy 6 hydroxymethyl 7 8 dihydropteridine diphosphate 4 aminobenzoate 2 amino 4 hydroxydihydropteridine 6 methenyltransferase (modelA_rxn02201_c0)
   ABEE + 2 Amino 4 hydroxy 6 hydroxymethyl 7 8 dihydropteridinediphosphate → PPi + H + Dihydropteroate  (cytosol_0)
   Genes: (RefSeq.742726.3.ADLE01000001.CDS.727212.728129.fwd or (fig|742726.3.peg.650)) or RefSeq.742726.3.ADLE01000002.CDS.7837.9081.fwd

245. 2 amino 4 hydroxy 6 hydroxymethyl 7 8 dihydropteridine 4 aminobenzoate 2 amino 4 hydroxydihydropteridine 6 methenyltransferase (modelA_rxn02200_c0)
   ABEE + 6 hydroxymethyl dihydropterin ⇌ H2O + Dihydropteroate  (cytosol_0)
   Genes: (RefSeq.742726.3.ADLE01000001.CDS.727212.728129.fwd or (fig|742726.3.peg.650)) or RefSeq.742726.3.ADLE01000002.CDS.7837.9081.fwd

246. ATP 4 amino 5 hydroxymethyl 2 methylpyrimidine 5 phosphotransferase (modelA_rxn02484_c0)
   ATP + Toxopyrimidine ⇌ ADP + H + 4 Amino 5 phosphomethyl 2 methylpyrimidine  (cytosol_0)
   Genes: fig|742726.3.peg.1781

247. ATP 4 amino 2 methyl 5 phosphomethylpyrimidine phosphotransferase (modelA_rxn03108_c0)
   ATP + H + 4 Amino 5 phosphomethyl 2 methylpyrimidine ⇌ ADP + 4 Amino 2 methyl 5 diphosphomethylpyrimidine  (cytosol_0)
   Genes: (fig|742726.3.peg.1781) or RefSeq.742726.3.ADLE01000011.CDS.164512.165357.fwd

248. 2 methyl 4 amino 5 hydroxymethylpyrimidine diphosphate 4 methyl 5 2 phosphoethyl thiazole 2 methyl 4 aminopyridine 5 methenyltransferase (modelA_rxn02305_c0)
   4 Methyl 5 2 phosphoethyl thiazole + 4 Amino 2 methyl 5 diphosphomethylpyrimidine ⇌ PPi + Thiamine phosphate  (cytosol_0)
   Genes: fig|742726.3.peg.1784

249. ATP thiamin phosphate phosphotransferase (modelA_rxn00438_c0)
   ATP + H + Thiamine phosphate ⇌ ADP + TPP  (cytosol_0)
   Genes: RefSeq.742726.3.ADLE01000001.CDS.313992.315032.rev or (fig|742726.3.peg.304)

250. alpha beta Dihydroxyethyl TPP formaldehyde glycolaldehydetransferase (modelA_rxn04677_c0)
   Formaldehyde + 2 1 2 Dihydroxyethyl TPP ⇌ TPP + Glycerone  (cytosol_0)
   Genes: RefSeq_._742726_._3_._ADLE01000008_._CDS_._392866_._394764_._rev

251. pyruvate thiamin diphosphate acetaldehydetransferase decarboxylating (modelA_rxn00011_c0)
   Pyruvate + TPP + H → CO2 + 2 Hydroxyethyl ThPP  (cytosol_0)
   Genes: (fig|742726.3.peg.1067) and (fig|742726.3.peg.1066)

252. 2 Acetolactate pyruvate lyase carboxylating (modelA_rxn02185_c0)
   TPP + ALCTT ⇌ Pyruvate + 2 Hydroxyethyl ThPP  (cytosol_0)
   Genes: (fig|742726.3.peg.1067) and (fig|742726.3.peg.1066)

253. ATP pyruvate 2 O phosphotransferase (modelA_rxn00148_c0)
   ATP + Pyruvate ⇌ ADP + Phosphoenolpyruvate + H  (cytosol_0)
   Genes: (fig|742726.3.peg.2819) or RefSeq.742726.3.ADLE01000018.CDS.192871.194334.rev

254. ATP pyruvate phosphate phosphotransferase (modelA_rxn00151_c0)
   ATP + Phosphate + Pyruvate ⇌ PPi + AMP + Phosphoenolpyruvate + 2 H  (cytosol_0)
   Genes: (fig|742726.3.peg.1810) or RefSeq.742726.3.ADLE01000011.CDS.190754.193468.fwd

255. 2 phospho D glycerate hydro lyase phosphoenolpyruvate forming (modelA_rxn00459_c0)
   2 Phospho D glycerate ⇌ H2O + Phosphoenolpyruvate  (cytosol_0)
   Genes: ((fig|742726.3.peg.2554) or RefSeq.742726.3.ADLE01000017.CDS.3456.4736.rev) or ((fig|742726.3.peg.1372) or RefSeq.742726.3.ADLE01000008.CDS.380486.381535.fwd)

256. Phosphoenolpyruvate UDP N acetyl D glucosamine 1 carboxyvinyl transferase (modelA_rxn00461_c0)
   UDP N acetylglucosamine + Phosphoenolpyruvate ⇌ Phosphate + UDP N acetylglucosamine enolpyruvate  (cytosol_0)
   Genes: (fig|742726.3.peg.1791) or RefSeq.742726.3.ADLE01000011.CDS.172360.173664.rev

257. UDP N acetylmuramate NADP oxidoreductase (modelA_rxn02285_c0)
   NADP + UDP MurNAc ⇌ NADPH + H + UDP N acetylglucosamine enolpyruvate  (cytosol_0)
   Genes: RefSeq.742726.3.ADLE01000009.CDS.109174.110190.fwd or (fig|742726.3.peg.1619)

258. Phosphoenolpyruvate 3 phosphoshikimate 5 O 1 carboxyvinyl transferase (modelA_rxn02476_c0)
   Phosphoenolpyruvate + 3 phosphoshikimate ⇌ Phosphate + 5 O 1 Carboxyvinyl 3 phosphoshikimate  (cytosol_0)
   Genes: fig|742726.3.peg.774

259. 5 O 1 Carboxyvinyl 3 phosphoshikimate phosphate lyase chorismate forming (modelA_rxn01255_c0)
   5 O 1 Carboxyvinyl 3 phosphoshikimate → Phosphate + Chorismate  (cytosol_0)
   Genes: (fig|742726.3.peg.639) or RefSeq.742726.3.ADLE01000001.CDS.717653.718726.rev

260. chorismate hydroxymutase (modelA_rxn01258_c0)
   Chorismate ⇌ Isochorismate  (cytosol_0)
   Genes: (fig|742726.3.peg.1369) or (RefSeq.742726.3.ADLE01000008.CDS.376839.377936.fwd or (fig|742726.3.peg.1369)) or (RefSeq.742726.3.ADLE01000008.CDS.376839.377936.fwd or (fig|742726.3.peg.1369))

261. Phosphoenolpyruvate D erythrose 4 phosphate C 1 carboxyvinyltransferase phosphate hydrolysing 2 carboxy 2 oxoethyl forming (modelA_rxn01332_c0)
   H2O + Phosphoenolpyruvate + D Erythrose4 phosphate → Phosphate + DAHP  (cytosol_0)
   Genes: (fig|742726.3.peg.1384) and unknown genes

262. 2 Dehydro 3 deoxy D arabino heptonate 7 phosphate phosphate lyase cyclyzing (modelA_rxn02212_c0)
   DAHP → Phosphate + 5 Dehydroquinate  (cytosol_0)
   Genes: (fig|742726.3.peg.700) or RefSeq.742726.3.ADLE01000001.CDS.782191.783249.fwd

263. 3 Dehydroquinate hydro lyase (modelA_rxn02213_c0)
   5 Dehydroquinate → H2O + 3 Dehydroshikimate  (cytosol_0)
   Genes: fig|742726.3.peg.2820

264. Shikimate NADP 3 oxidoreductase (modelA_rxn01740_c0)
   NADP + Shikimate ⇌ NADPH + H + 3 Dehydroshikimate  (cytosol_0)
   Genes: (fig|742726.3.peg.1433) or RefSeq.742726.3.ADLE01000008.CDS.454671.455414.rev

265. N D 1 carboxyethyl beta alanine NAD oxidoreductase beta alanine forming (modelA_rxn00655_c0)
   H2O + NAD + beta Alanopine ⇌ NADH + Pyruvate + H + beta Alanine  (cytosol_0)
   Genes: fig|742726.3.peg.2544

266. L Aspartate 4 semialdehyde hydro lyase adding pyruvate and cyclizing (modelA_rxn01644_c0)
   Pyruvate + L Aspartate4 semialdehyde → 2 H2O + H + Dihydrodipicolinate  (cytosol_0)
   Genes: RefSeq_._742726_._3_._ADLE01000001_._CDS_._675867_._676760_._rev

267. 2 3 4 5 Tetrahydrodipicolinate NAD oxidoreductase (modelA_rxn02928_c0)
   NAD + tetrahydrodipicolinate ⇌ NADH + H + Dihydrodipicolinate  (cytosol_0)
   Genes: RefSeq_._742726_._3_._ADLE01000018_._CDS_._84263_._84982_._fwd

268. 2 3 4 5 Tetrahydrodipicolinate NADP oxidoreductase (modelA_rxn02929_c0)
   NADP + tetrahydrodipicolinate ⇌ NADPH + H + Dihydrodipicolinate  (cytosol_0)
   Genes: RefSeq_._742726_._3_._ADLE01000018_._CDS_._84263_._84982_._fwd

269. ATP pyruvate water phosphotransferase (modelA_rxn00147_c0)
   H2O + ATP + Pyruvate → Phosphate + AMP + Phosphoenolpyruvate + 3 H  (cytosol_0)
   Genes: fig|742726.3.peg.2

270. O carbamoyl L serine ammonia lyase decarboxylating pyruvate forming (modelA_rxn00158_c0)
   H2O + H + O Carbamoyl L serine ⇌ CO2 + 2 NH3 + Pyruvate  (cytosol_0)
   Genes: RefSeq_._742726_._3_._ADLE01000008_._CDS_._478626_._479774_._fwd

271. 3 Mercaptopyruvate cyanide sulfurtransferase (modelA_rxn02229_c0)
   Sulfite + Mercaptopyruvate ⇌ Pyruvate + H2S2O3  (cytosol_0)
   Genes: RefSeq.742726.3.ADLE01000009.CDS.105092.106360.rev or RefSeq.742726.3.ADLE01000008.CDS.221921.222880.rev or (fig|742726.3.peg.1218)

272. 2 Hydroxyethylenedicarboxylate carboxy lyase pyruvate forming (modelA_rxn00164_c0)
   CO2 + Pyruvate ⇌ H + enol Oxaloacetate  (cytosol_0)
   Genes: RefSeq_._742726_._3_._ADLE01000008_._CDS_._234677_._236353_._rev

273. 3 sulfolactate bisulfite lyase (modelA_rxn07449_c0)
   3 Sulfolactate ⇌ Pyruvate + Sulfite  (cytosol_0)
   Genes: fig|742726.3.peg.13

274. L Alanine NAD oxidoreductase deaminating (modelA_rxn00278_c0)
   H2O + NAD + L Alanine ⇌ NADH + NH3 + Pyruvate + H  (cytosol_0)
   Genes: RefSeq.742726.3.ADLE01000018.CDS.354109.355305.fwd or RefSeq.742726.3.ADLE01000015.CDS.5099.6199.rev or (fig|742726.3.peg.2946) or (fig|742726.3.peg.2151)

275. 1 Deoxy D xylulose 5 phosphate pyruvate lyase carboxylating (modelA_rxn03909_c0)
   Pyruvate + H + Glyceraldehyde3 phosphate → CO2 + 1 deoxy D xylulose5 phosphate  (cytosol_0)
   Genes: (fig|742726.3.peg.1381) or RefSeq.742726.3.ADLE01000008.CDS.392866.394764.rev

276. pyridoxine 5 phosphate synthase (modelA_rxn04070_c0)
   1 deoxy D xylulose5 phosphate + 3 Amino 2 oxopropyl phosphate → 2 H2O + Phosphate + H + Pyridoxine phosphate  (cytosol_0)
   Genes: RefSeq.742726.3.ADLE01000015.CDS.328494.329207.fwd or (fig|742726.3.peg.2433)

277. Pyridoxine 5 phosphate oxygen oxidoreductase (modelA_rxn00209_c0)
   O2 + Pyridoxine phosphate → Pyridoxal phosphate + H2O2  (cytosol_0)
   Genes: unknown gene

278. 1 Deoxy D xylulose 5 phosphate isomeroreductase (modelA_rxn03958_c0)
   NADP + 2 C methyl D erythritol4 phosphate ⇌ NADPH + H + 1 deoxy D xylulose5 phosphate  (cytosol_0)
   Genes: RefSeq.742726.3.ADLE01000011.CDS.126940.128124.fwd or (fig|742726.3.peg.1746)

279. thiazole phosphate synthesis (modelA_rxn09310_c0)
   ATP + L Tyrosine + L Cysteine + 1 deoxy D xylulose5 phosphate → H2O + CO2 + PPi + AMP + L Alanine + 2 H + 4 Methyl 5 2 phosphoethyl thiazole + 4 Hydroxy benzylalcohol  (cytosol_0)
   Genes: unknown genes and RefSeq_._742726_._3_._ADLE01000011_._CDS_._169311_._170423_._fwd and unknown genes

280. methionyl aminopeptidase (modelA_rxn12644_c0)
   H2O + ala L Thr L ⇌ L Alanine + L Threonine  (cytosol_0)
   Genes: fig|742726.3.peg.2565

281. RXN0 6976c (modelA_rxn12639_c0)
   H2O + Ala Gln ⇌ L Alanine + L Glutamine  (cytosol_0)
   Genes: fig|742726.3.peg.2565

282. UDP N acetylmuramate L alanine ligase ADP forming (modelA_rxn02286_c0)
   ATP + L Alanine + UDP MurNAc → ADP + Phosphate + H + UDP N acetylmuramoyl L alanine  (cytosol_0)
   Genes: (fig|742726.3.peg.2937) or RefSeq.742726.3.ADLE01000009.CDS.101897.102544.rev

283. RXN0 6975c (modelA_rxn12633_c0)
   H2O + ala L asp L ⇌ L Alanine + L Aspartate  (cytosol_0)
   Genes: fig|742726.3.peg.2565

284. alanine racemase (modelA_rxn00283_c0)
   L Alanine ⇌ D Alanine  (cytosol_0)
   Genes: RefSeq.742726.3.ADLE01000001.CDS.706900.709368.fwd or (fig|742726.3.peg.630)

285. D alanine D alanine ligase ADP forming (modelA_rxn00851_c0)
   ATP + 2 D Alanine → ADP + Phosphate + H + Ala  (cytosol_0)
   Genes: unknown gene

286. RXN0 6978c (modelA_rxn12642_c0)
   H2O + Ala His ⇌ L Alanine + L Histidine  (cytosol_0)
   Genes: fig|742726.3.peg.2565

287. 2 Aminoethylphosphonate pyruvate aminotransferase (modelA_rxn02900_c0)
   Pyruvate + Ciliatine ⇌ L Alanine + Phosphonoacetaldehyde  (cytosol_0)
   Genes: fig|742726.3.peg.1086

288. methionyl aminopeptidase (modelA_rxn12636_c0)
   H2O + H + met L ala L ⇌ L Alanine + L Methionine  (cytosol_0)
   Genes: fig|742726.3.peg.2565

289. 6 Carboxyhexanoyl CoA L alanine C carboxyhexanoyltransferase decarboxylating (modelA_rxn02297_c0)
   L Alanine + H + Pimeloyl CoA → CoA + CO2 + 8 Amino 7 oxononanoate  (cytosol_0)
   Genes: RefSeq.742726.3.ADLE01000009.CDS.103926.105092.rev or (fig|742726.3.peg.1242) or RefSeq.742726.3.ADLE01000008.CDS.247538.248716.fwd or (fig|742726.3.peg.1613)

290. S Adenosyl L methionine 8 amino 7 oxononanoate aminotransferase (modelA_rxn02312_c0)
   S Adenosyl L methionine + 8 Amino 7 oxononanoate ⇌ 7 8 Diaminononanoate + S Adenosyl 4 methylthio 2 oxobutanoate  (cytosol_0)
   Genes: fig|742726.3.peg.1614

291. 7 8 Diaminononanoate carbon dioxide cyclo ligase (modelA_rxn02277_c0)
   ATP + CO2 + 7 8 Diaminononanoate → ADP + Phosphate + 3 H + Dethiobiotin  (cytosol_0)
   Genes: fig|742726.3.peg.1611

292. 2 Phosphonoacetaldehyde phosphonohydrolase (modelA_rxn00537_c0)
   H2O + Phosphonoacetaldehyde → Phosphate + H + Acetaldehyde  (cytosol_0)
   Genes: (fig|742726.3.peg.1085) or RefSeq.742726.3.ADLE01000008.CDS.56965.57768.fwd

293. L Histidinol NAD oxidoreductase (modelA_rxn00859_c0)
   H2O + 2 NAD + L Histidinol ⇌ 2 NADH + 3 H + L Histidine  (cytosol_0)
   Genes: (fig|742726.3.peg.2012) or RefSeq.742726.3.ADLE01000014.CDS.125528.126820.rev

294. L Aspartic acid oxygen oxidoreductase deaminating (modelA_rxn00262_c0)
   H2O + O2 + L Aspartate → NH3 + H2O2 + Oxaloacetate  (cytosol_0)
   Genes: RefSeq.742726.3.ADLE01000018.CDS.80262.81848.fwd or (fig|742726.3.peg.2729)

295. GTP oxaloacetate carboxy lyase adding GTPphosphoenolpyruvate forming (modelA_rxn00305_c0)
   Oxaloacetate + GTP → CO2 + GDP + Phosphoenolpyruvate  (cytosol_0)
   Genes: fig|742726.3.peg.63

296. S malate NAD oxidoreductase (modelA_rxn00248_c0)
   NAD + L Malate ⇌ NADH + Oxaloacetate + H  (cytosol_0)
   Genes: ((fig|742726.3.peg.1074) or RefSeq.742726.3.ADLE01000002.CDS.37577.38515.rev or (fig|742726.3.peg.792)) or ((fig|742726.3.peg.1074) or RefSeq.742726.3.ADLE01000002.CDS.37577.38515.rev or (fig|742726.3.peg.792))

297. oxaloacetate carboxy lyase pyruvate forming (modelA_rxn00162_c0)
   Oxaloacetate + H → CO2 + Pyruvate  (cytosol_0)
   Genes: fig|742726.3.peg.2268

298. N2 D 1 carboxylethyl L lysine NADP oxidoreductase L lysine forming (modelA_rxn00314_c0)
   H2O + NADP + Lysopine ⇌ NADPH + Pyruvate + L Lysine + H  (cytosol_0)
   Genes: (fig|742726.3.peg.2365) or RefSeq.742726.3.ADLE01000015.CDS.228505.229293.fwd

299. 2 dehydro 3 deoxy D galactonate 6 phosphate D glyceraldehyde 3 phosphate lyase pyruvate forming (modelA_rxn00783_c0)
   2 Dehydro 3 deoxy D galactonate 6 phosphate ⇌ Pyruvate + Glyceraldehyde3 phosphate  (cytosol_0)
   Genes: RefSeq.742726.3.ADLE01000015.CDS.259848.260201.fwd or (fig|742726.3.peg.2385)

300. 3 mercaptopyruvate cyanide sulfurtransferase (modelA_rxn02230_c0)
   HCN + Mercaptopyruvate ⇌ Pyruvate + H + Thiocyanate  (cytosol_0)
   Genes: RefSeq.742726.3.ADLE01000009.CDS.105092.106360.rev or RefSeq.742726.3.ADLE01000008.CDS.221921.222880.rev or (fig|742726.3.peg.1218)

301. D Fructose 6 phosphate D glyceraldehyde 3 phosphate glycolaldehyde transferase (modelA_rxn00785_c0)
   D fructose 6 phosphate + Glyceraldehyde3 phosphate ⇌ D Xylulose5 phosphate + D Erythrose4 phosphate  (cytosol_0)
   Genes: fig|742726.3.peg.671

302. L ribulose 5 phosphate 4 epimerase (modelA_rxn04082_c0)
   L ribulose 5 phosphate ⇌ D Xylulose5 phosphate  (cytosol_0)
   Genes: fig|742726.3.peg.476

303. D Ribulose 5 phosphate 3 epimerase (modelA_rxn01116_c0)
   D Ribulose5 phosphate ⇌ D Xylulose5 phosphate  (cytosol_0)
   Genes: ((fig|742726.3.peg.359) or RefSeq.742726.3.ADLE01000001.CDS.368562.369212.rev) or (RefSeq.742726.3.ADLE01000017.CDS.25513.26133.rev or (fig|742726.3.peg.2592))

304. Sedoheptulose 7 phosphate D glyceraldehyde 3 phosphate glycolaldehyde transferase (modelA_rxn01200_c0)
   Glyceraldehyde3 phosphate + Sedoheptulose7 phosphate ⇌ ribose 5 phosphate + D Xylulose5 phosphate  (cytosol_0)
   Genes: fig|742726.3.peg.671

305. uracil hydro lyase adding D ribose 5 phosphatepseudouridine 5 phosphate forming (modelA_rxn00776_c0)
   Uracil + ribose 5 phosphate → H2O + Pseudouridine 5 phosphate  (cytosol_0)
   Genes: ((fig|742726.3.peg.2448) and ((fig|742726.3.peg.2695) or RefSeq.742726.3.ADLE01000018.CDS.41457.42176.rev)) or unknown genes and (fig|742726.3.peg.1898) and unknown gene and (fig|742726.3.peg.2455))

306. ATP D ribose 5 phosphotransferase (modelA_rxn00772_c0)
   ATP + D Ribose ⇌ ADP + H + ribose 5 phosphate  (cytosol_0)
   Genes: fig|742726.3.peg.2791

307. ATP D ribose 5 phosphate diphosphotransferase (modelA_rxn00770_c0)
   ATP + ribose 5 phosphate ⇌ AMP + H + PRPP  (cytosol_0)
   Genes: (fig|742726.3.peg.422) or RefSeq.742726.3.ADLE01000001.CDS.450767.451705.rev

308. 1 5 phospho D ribosyl ATP diphosphate phospho alpha D ribosyl transferase (modelA_rxn00789_c0)
   ATP + PRPP → PPi + H + Phosphoribosyl ATP  (cytosol_0)
   Genes: (fig|742726.3.peg.2013) or RefSeq.742726.3.ADLE01000014.CDS.126822.127673.rev

309. Phosphoribosyl ATP pyrophosphohydrolase (modelA_rxn02834_c0)
   H2O + Phosphoribosyl ATP → PPi + 2 H + Phosphoribosyl AMP  (cytosol_0)
   Genes: (fig|742726.3.peg.1653) and (fig|742726.3.peg.1653)

310. 1 5 phospho D ribosyl AMP 1 6 hydrolase (modelA_rxn02835_c0)
   H2O + Phosphoribosyl AMP ⇌ phosphoribosylformiminoaicar phosphate  (cytosol_0)
   Genes: (fig|742726.3.peg.1653) and (fig|742726.3.peg.1653)

311. N 5 Phospho D ribosylformimino 5 amino 1 5 phospho D ribosyl 4 imidazolecarboxamide ketol isomerase (modelA_rxn03175_c0)
   H + phosphoribosylformiminoaicar phosphate ⇌ phosphoribulosylformimino AICAR phosphate  (cytosol_0)
   Genes: (fig|742726.3.peg.1651) or RefSeq.742726.3.ADLE01000011.CDS.10848.11591.fwd

312. R04558 (modelA_rxn03135_c0)
   L Glutamine + phosphoribulosylformimino AICAR phosphate → L Glutamate + 2 H + D erythro imidazol glycerol phosphate + AICAR  (cytosol_0)
   Genes: (fig|742726.3.peg.1652) and (fig|742726.3.peg.1650)

313. D erythro 1 Imidazol 4 ylglycerol 3 phosphate hydro lyase (modelA_rxn02473_c0)
   D erythro imidazol glycerol phosphate → H2O + imidazole acetol phosphate  (cytosol_0)
   Genes: fig|742726.3.peg.2010

314. 1 5 Phosphoribosyl 5 amino 4 N succinocarboxamide imidazole AMP lyase (modelA_rxn03136_c0)
   SAICAR ⇌ H + Fumarate + AICAR  (cytosol_0)
   Genes: ((fig|742726.3.peg.2458) or RefSeq.742726.3.ADLE01000015.CDS.349360.350703.rev) or ((fig|742726.3.peg.2458) or RefSeq.742726.3.ADLE01000015.CDS.349360.350703.rev)

315. fumarate reductase (modelA_rxn08527_c0)
   Fumarate + Menaquinol 8 ⇌ Succinate + Menaquinone 8  (cytosol_0)
   Genes: (fig|742726.3.peg.2756) or ((fig|742726.3.peg.2755) and (fig|742726.3.peg.2756))

316. fumarate reductase (modelA_rxn08528_c0)
   Fumarate + 2 Demethylmenaquinol 8 ⇌ Succinate + 2 Demethylmenaquinone 8  (cytosol_0)
   Genes: (fig|742726.3.peg.2756) or ((fig|742726.3.peg.2755) and (fig|742726.3.peg.2756))

317. fumarate reductase complex ie FRD involved in anaerobic respiration repressed in aerobic respiration (modelA_rxn09272_c0)
   Succinate + Ubiquinone 8 ⇌ Fumarate + Ubiquinol 8  (cytosol_0)
   Genes: (fig|742726.3.peg.2756) or ((fig|742726.3.peg.2755) and (fig|742726.3.peg.2756))

318. S malate hydro lyase fumarate forming (modelA_rxn00799_c0)
   L Malate ⇌ H2O + Fumarate  (cytosol_0)
   Genes: (fig|742726.3.peg.752) or RefSeq.742726.3.ADLE01000001.CDS.839536.841176.fwd

319. Succinate acceptor oxidoreductase (modelA_rxn00288_c0)
   Fumarate + FADH2 → FAD + Succinate + H  (cytosol_0)
   Genes: (fig|742726.3.peg.2755) and unknown gene and (fig|742726.3.peg.2756)

320. quinone reductase (modelA_rxn08976_c0)
   NADH + H + 2 Demethylmenaquinone 8 → NAD + 2 Demethylmenaquinol 8  (cytosol_0)
   Genes: fig|742726.3.peg.79